A KEGG organism pathway
Organism: Providencia stuartii 2017-45-35 (Prokaryotes > Bacteria > Enterobacteria > Providencia)
The steps and any description are KEGG's general ones. This genome's genes are matched to them by orthology.

Reaction sequence 1
1. UDP-N-acetyl-alpha-D-glucosamine => UDP-3-O-(3-hydroxytetradecanoyl)-N-acetylglucosamine. (3R)-3-Hydroxytetradecanoyl-[acyl-carrier protein] + UDP-N-acetyl-alpha-D-glucosamine <=> Acyl-carrier protein + UDP-3-O-(3-hydroxytetradecanoyl)-N-acetylglucosamine (R04567, EC 2.3.1.129). Catalysed by UDP-N-acetylglucosamine acyltransferase: lpxA (OI982_07700).
2. UDP-3-O-(3-hydroxytetradecanoyl)-N-acetylglucosamine => UDP-3-O-(3-hydroxytetradecanoyl)-D-glucosamine. UDP-3-O-(3-hydroxytetradecanoyl)-N-acetylglucosamine + H2O <=> UDP-3-O-(3-hydroxytetradecanoyl)-D-glucosamine + Acetate (R04587, EC 3.5.1.108). Catalysed by UDP-3-O-[3-hydroxymyristoyl] N-acetylglucosamine deacetylase: lpxC (OI982_19610).
3. UDP-3-O-(3-hydroxytetradecanoyl)-D-glucosamine => UDP-2,3-bis(3-hydroxytetradecanoyl)glucosamine. UDP-3-O-(3-hydroxytetradecanoyl)-D-glucosamine + (3R)-3-Hydroxytetradecanoyl-[acyl-carrier protein] <=> UDP-2,3-bis(3-hydroxytetradecanoyl)glucosamine + Acyl-carrier protein (R04550, EC 2.3.1.191). Catalysed by UDP-3-O-[3-hydroxymyristoyl] glucosamine N-acyltransferase: lpxD (OI982_07710).
4. UDP-2,3-bis(3-hydroxytetradecanoyl)glucosamine => Lipid X. UDP-2,3-bis(3-hydroxytetradecanoyl)glucosamine + H2O <=> UMP + Lipid X (R04549, EC 3.6.1.54). Catalysed by UDP-2,3-diacylglucosamine hydrolase: OI982_18970.
5. UDP-2,3-bis(3-hydroxytetradecanoyl)glucosamine + Lipid X => Lipid A disaccharide. UDP-2,3-bis(3-hydroxytetradecanoyl)glucosamine + Lipid X <=> UDP + Lipid A disaccharide (R04606, EC 2.4.1.182). Catalysed by lipid-A-disaccharide synthase: lpxB (OI982_07695).
6. Lipid A disaccharide => 2,3,2'3'-Tetrakis(3-hydroxytetradecanoyl)-D-glucosaminyl-1,6-beta-D-glucosamine 1,4'-bisphosphate. ATP + Lipid A disaccharide <=> ADP + 2,3,2'3'-Tetrakis(3-hydroxytetradecanoyl)-D-glucosaminyl-1,6-beta-D-glucosamine 1,4'-bisphosphate (R04657, EC 2.7.1.130). Catalysed by tetraacyldisaccharide 4'-kinase: lpxK (OI982_06110).
7. 2,3,2'3'-Tetrakis(3-hydroxytetradecanoyl)-D-glucosaminyl-1,6-beta-D-glucosamine 1,4'-bisphosphate => 3-Deoxy-D-manno-octulosonyl-lipid IV(A). 2,3,2'3'-Tetrakis(3-hydroxytetradecanoyl)-D-glucosaminyl-1,6-beta-D-glucosamine 1,4'-bisphosphate + CMP-3-deoxy-D-manno-octulosonate <=> 3-Deoxy-D-manno-octulosonyl-lipid IV(A) + CMP (R04658, EC 2.4.99.12). Catalysed by 3-deoxy-D-manno-octulosonic-acid transferase: waaA (OI982_12400).
8. 3-Deoxy-D-manno-octulosonyl-lipid IV(A) => KDO2-lipid IVA. 3-Deoxy-D-manno-octulosonyl-lipid IV(A) + CMP-3-deoxy-D-manno-octulosonate <=> KDO2-lipid IVA + CMP (R05074, EC 2.4.99.13). Catalysed by 3-deoxy-D-manno-octulosonic-acid transferase: waaA.
9. KDO2-lipid IVA => Lauroyl-KDO2-lipid IV(A). Dodecanoyl-[acyl-carrier protein] + KDO2-lipid IVA <=> Lauroyl-KDO2-lipid IV(A) + Acyl-carrier protein (R05146, EC 2.3.1.241). Catalysed by Kdo2-lipid IVA lauroyltransferase/acyltransferase: OI982_05605.
10. Lauroyl-KDO2-lipid IV(A) => KDO2-lipid A. Tetradecanoyl-[acp] + Lauroyl-KDO2-lipid IV(A) <=> KDO2-lipid A + Acyl-carrier protein (R05075, EC 2.3.1.243). Catalysed by lauroyl-Kdo2-lipid IVA myristoyltransferase: lpxM (OI982_03095).

Further reactions
Undecaprenyl phosphate alpha-L-Ara4N + 2,3,2'3'-Tetrakis(3-hydroxytetradecanoyl)-D-glucosaminyl-1,6-beta-D-glucosamine 1,4'-bisphosphate => Lipid IIA. Undecaprenyl phosphate alpha-L-Ara4N + 2,3,2'3'-Tetrakis(3-hydroxytetradecanoyl)-D-glucosaminyl-1,6-beta-D-glucosamine 1,4'-bisphosphate <=> Lipid IIA + di-trans,poly-cis-Undecaprenyl phosphate (R09773, EC 2.4.2.43). Catalysed by 4-amino-4-deoxy-L-arabinose transferase: arnT (OI982_03960), arnT (OI982_14955).
Lipid IIA => Lipid IIB. Palmitoylphosphatidylcholine + Lipid IIA <=> 2-Acyl-sn-glycero-3-phosphocholine + Lipid IIB (R12206, EC 2.3.1.251). Catalysed by lipid IVA palmitoyltransferase: pagP (OI982_00960).
2,3,2'3'-Tetrakis(3-hydroxytetradecanoyl)-D-glucosaminyl-1,6-beta-D-glucosamine 1,4'-bisphosphate => Lipid IVB. Palmitoylphosphatidylcholine + 2,3,2'3'-Tetrakis(3-hydroxytetradecanoyl)-D-glucosaminyl-1,6-beta-D-glucosamine 1,4'-bisphosphate <=> 2-Acyl-sn-glycero-3-phosphocholine + Lipid IVB (R12187, EC 2.3.1.251). Catalysed by lipid IVA palmitoyltransferase: pagP.
Undecaprenyl phosphate alpha-L-Ara4N + Lipid IVB => Lipid IIB. Undecaprenyl phosphate alpha-L-Ara4N + Lipid IVB <=> Lipid IIB + di-trans,poly-cis-Undecaprenyl phosphate (R12207, EC 2.4.2.43). Catalysed by 4-amino-4-deoxy-L-arabinose transferase: arnT.
Deacyl-lipid IVA => Deacyl-lipid IVB. Palmitoylphosphatidylcholine + Deacyl-lipid IVA <=> 2-Acyl-sn-glycero-3-phosphocholine + Deacyl-lipid IVB (R12200, EC 2.3.1.251). Catalysed by lipid IVA palmitoyltransferase: pagP.
KDO2-lipid IVA => (9Z)-Hexadec-9-enoyl-KDO2-lipid IV(A). Hexadecenoyl-[acyl-carrier protein] + KDO2-lipid IVA <=> (9Z)-Hexadec-9-enoyl-KDO2-lipid IV(A) + Acyl-carrier protein (R10906, EC 2.3.1.242). Catalysed by KDO2-lipid IV(A) palmitoleoyltransferase: lpxL (OI982_19080).
(9Z)-Hexadec-9-enoyl-KDO2-lipid IV(A) => Palmitoleoyl-myristoyl-KDO2-lipid A. Tetradecanoyl-[acp] + (9Z)-Hexadec-9-enoyl-KDO2-lipid IV(A) <=> Palmitoleoyl-myristoyl-KDO2-lipid A + Acyl-carrier protein (R12197, EC 2.3.1.243). Catalysed by lauroyl-Kdo2-lipid IVA myristoyltransferase: lpxM.
Undecaprenyl phosphate alpha-L-Ara4N + KDO2-lipid A => alpha-Kdo-(2->4)-alpha-Kdo-(2->6)-[4-P-L-Ara4N]-lipid A. KDO2-lipid A + Undecaprenyl phosphate alpha-L-Ara4N <=> alpha-Kdo-(2->4)-alpha-Kdo-(2->6)-[4-P-L-Ara4N]-lipid A + di-trans,poly-cis-Undecaprenyl phosphate (R09781, EC 2.4.2.43). Catalysed by 4-amino-4-deoxy-L-arabinose transferase: arnT.
KDO2-lipid A => C16-KDO2-lipid A. Palmitoylphosphatidylcholine + KDO2-lipid A <=> 2-Acyl-sn-glycero-3-phosphocholine + C16-KDO2-lipid A (R12211, EC 2.3.1.251). Catalysed by lipid IVA palmitoyltransferase: pagP.
D-Arabinose 5-phosphate => 3-Deoxy-D-manno-octulosonate 8-phosphate. 3-Deoxy-D-manno-octulosonate 8-phosphate + Orthophosphate <=> Phosphoenolpyruvate + D-Arabinose 5-phosphate + H2O (R03254, EC 2.5.1.55). Catalysed by 2-dehydro-3-deoxyphosphooctonate aldolase (KDO 8-P synthase): kdsA (OI982_03290).
3-Deoxy-D-manno-octulosonate 8-phosphate => 3-Deoxy-D-manno-octulosonate. 3-Deoxy-D-manno-octulosonate 8-phosphate + H2O <=> 3-Deoxy-D-manno-octulosonate + Orthophosphate (R03350, EC 3.1.3.45). Catalysed by 3-deoxy-D-manno-octulosonate 8-phosphate phosphatase (KDO 8-P phosphatase): kdsC (OI982_09615).
3-Deoxy-D-manno-octulosonate => CMP-3-deoxy-D-manno-octulosonate. CTP + 3-Deoxy-D-manno-octulosonate <=> Diphosphate + CMP-3-deoxy-D-manno-octulosonate (R03351, EC 2.7.7.38). Catalysed by 3-deoxy-manno-octulosonate cytidylyltransferase (CMP-KDO synthetase): kdsB (OI982_06095).
Sedoheptulose 7-phosphate <=> D-glycero-beta-D-manno-Heptose 7-phosphate (R05645, EC 5.3.1.28). Catalysed by D-sedoheptulose 7-phosphate isomerase: lpcA (OI982_17835).
D-glycero-beta-D-manno-Heptose 7-phosphate => D-glycero-beta-D-manno-Heptose 1,7-bisphosphate. ATP + D-glycero-beta-D-manno-Heptose 7-phosphate <=> ADP + D-glycero-beta-D-manno-Heptose 1,7-bisphosphate (R05646, EC 2.7.1.167). Catalysed by D-beta-D-heptose 7-phosphate kinase / D-beta-D-heptose 1-phosphate adenosyltransferase: hldE (OI982_09150).
D-glycero-beta-D-manno-Heptose 1,7-bisphosphate => D-glycero-beta-D-manno-Heptose 1-phosphate. D-glycero-beta-D-manno-Heptose 1,7-bisphosphate + H2O <=> D-glycero-beta-D-manno-Heptose 1-phosphate + Orthophosphate (R05647, EC 3.1.3.82). Catalysed by D-glycero-D-manno-heptose 1,7-bisphosphate phosphatase: gmhB (OI982_07595).
D-glycero-beta-D-manno-Heptose 1-phosphate => ADP-D-glycero-beta-D-manno-heptose. ATP + D-glycero-beta-D-manno-Heptose 1-phosphate <=> Diphosphate + ADP-D-glycero-beta-D-manno-heptose (R05644, EC 2.7.7.70). Catalysed by D-beta-D-heptose 7-phosphate kinase / D-beta-D-heptose 1-phosphate adenosyltransferase: hldE.
ADP-D-glycero-beta-D-manno-heptose <=> ADP-L-glycero-beta-D-manno-heptose (R05176, EC 5.1.3.20). Catalysed by ADP-L-glycero-D-manno-heptose 6-epimerase: rfaD (OI982_12380).
Sedoheptulose 7-phosphate <=> D-glycero-alpha-D-manno-Heptose 7-phosphate (R09769, EC 5.3.1.28). Catalysed by D-sedoheptulose 7-phosphate isomerase: lpcA.
D-glycero-alpha-D-manno-Heptose 1,7-bisphosphate => D-glycero-alpha-D-manno-Heptose 1-phosphate. D-glycero-alpha-D-manno-Heptose 1,7-bisphosphate + H2O <=> D-glycero-alpha-D-manno-Heptose 1-phosphate + Orthophosphate (R09771, EC 3.1.3.83). Catalysed by D-glycero-D-manno-heptose 1,7-bisphosphate phosphatase: gmhB.
Octadecanoyl-[acyl-carrier protein] + H. pylori KDO2-lipid IVA <=> Stearoyl-KDO2-lipid IVA + Acyl-carrier protein (R12193, EC 2.3.1.-). Catalysed by Kdo2-lipid IVA lauroyltransferase/acyltransferase: OI982_05605.
D-Arabinose 5-phosphate <=> D-Ribulose 5-phosphate (R01530, EC 5.3.1.13). Catalysed by arabinose-5-phosphate isomerase: kdsD (OI982_09610).
3-Deoxy-D-manno-octulosonyl-lipid IV(A) + CMP-3-deoxy-D-manno-octulosonate <=> Di[3-deoxy-D-manno-octulosonyl]-lipid IV(A) + CMP (R06285, EC 2.4.99.13). Catalysed by 3-deoxy-D-manno-octulosonic-acid transferase: waaA.

Other genes on the map
rfaC (OI982_12390): lipopolysaccharide heptosyltransferase RfaC [K02841; EC 2.4.99.23]
rfaF (OI982_12385): ADP-heptose--LPS heptosyltransferase RfaF [K02843; EC 2.4.99.24]
rfaP (OI982_12445): lipopolysaccharide core heptose(I) kinase RfaP [K02848; EC 2.7.1.235]
OI982_17205: phosphoethanolamine transferase CptA [K19353; EC 2.7.8.-]
rfaQ (OI982_12455): lipopolysaccharide core heptosyltransferase RfaQ [K02849; EC 2.4.99.25]
OI982_15520: glycosyltransferase [K19354; EC 2.4.1.-]
OI982_12545: lipopolysaccharide core biosynthesis protein [K02850; EC 2.7.1.-]
OI982_12450: glycosyltransferase family 4 protein [K02844; EC 2.4.1.-]
OI982_12420: lipopolysaccharide 1,2-glucosyltransferase [K03275; EC 2.4.1.-]
waaO (OI982_12440): lipopolysaccharide 3-alpha-galactosyltransferase [K03275; EC 2.4.1.-]
OI982_12425: glycosyltransferase [K03280; EC 2.4.1.56]
OI982_12430: lipopolysaccharide 1,2-glucosyltransferase [K03279; EC 2.4.1.58]
rfaL (OI982_12435): O-antigen ligase RfaL [K02847; EC 2.4.99.26]
OI982_12415: O-antigen ligase family protein [K02847; EC 2.4.99.26]

The pathway described above: Lipopolysaccharide biosynthesis - Providencia stuartii 2017-45-35
KEGG pathway ptha00540
Class: Metabolism > Glycan biosynthesis and metabolism

Modules complete in this genome
KDO2-lipid A biosynthesis, Raetz pathway, LpxL-LpxM type (M00060)
